L-tryptophan degradation V (side chain pathway) in Megasphaera sp. MJR8396C
Subsystem of 2775506928_genes (wtscott31/megasphaera-mjr8396c-gem), a genome-scale metabolic model of Megasphaera sp. MJR8396C. It holds 47 reactions and 7 genes.

1. Ethanol:NAD+ oxidoreductase, EC 1.1.1.1
   NAD + Ethanol <=> H+ + NADH + Acetaldehyde  (cytosol)
   Genes: 2776383206
   KEGG R00754; MetaNetX MNXR95725

2. Acetaldehyde:NAD+ oxidoreductase, EC 1.2.1.3
   H2O + NAD + Acetaldehyde => 2 H+ + NADH + Acetate  (cytosol)
   Genes: 2776383028 or 2776383276
   KEGG R00710; MetaNetX MNXR95749

3. Acetaldehyde:NADP+ oxidoreductase, EC 1.2.1.4
   H2O + NADP + Acetaldehyde => 2 H+ + NADPH + Acetate  (cytosol)
   Genes: 2776383028 or 2776383276
   KEGG R00711; MetaNetX MNXR95750

4. 3-aminopropanal:NAD+ oxidoreductase, EC 1.2.1.3
   2 H+ + NADH + beta-Alanine <=> H2O + NAD + 3-Aminopropanal  (cytosol)
   Genes: 2776383028 or 2776383276
   KEGG R00904; MetaNetX MNXR95748

5. Glycerol:NAD+ oxidoreductase, EC 1.1.1.21
   NAD + Glycerol <=> H+ + NADH + D-Glyceraldehyde  (cytosol)
   Genes: 2776381394 or 2776381395 or 2776382137 or 2776383206 or 2776383433
   KEGG R01036; MetaNetX MNXR95709

6. Retinol:NAD+ oxidoreductase, EC 1.1.1.1
   NAD + Retinol <=> H+ + NADH + Retinal  (cytosol)
   Genes: 2776383206
   KEGG R02124; MetaNetX MNXR103439

7. (R)-Mevalonate:NAD+ oxidoreductase, EC 1.1.1.1
   NADH + Mevaldate => NAD + Mevalonic acid  (cytosol)
   Genes: 2776383206
   KEGG R02246; MetaNetX MNXR107403

8. Propane-1,3-diol:NAD+ 1-oxidoreductase, EC 1.1.1.1
   H+ + NADH + Propanal <=> NAD + Optal  (cytosol)
   Genes: 2776383206
   KEGG R02377; MetaNetX MNXR95727

9. Phenylethylalcohol:NAD+ oxidoreductase, EC 1.1.1.1
   NAD + 2-phenylethanol <=> H+ + NADH + alpha-Tolualdehyde  (cytosol)
   Genes: 2776383206
   KEGG R02611; MetaNetX MNXR95722

10. Phenylacetaldehyde:NAD+ oxidoreductase, EC 1.2.1.39
   H2O + NAD + alpha-Tolualdehyde <=> H+ + NADH + PACT  (cytosol)
   Genes: 2776383028 or 2776383276
   KEGG R02536; MetaNetX MNXR95743

11. Aldehyde:NADP+ oxidoreductase, EC 1.2.1.5
   H2O + NADP + alpha-Tolualdehyde <=> H+ + NADPH + PACT  (cytosol)
   Genes: 2776383028 or 2776383276
   KEGG R02537; MetaNetX MNXR95742

12. 3,4-Dihydroxyphenylacetaldehyde:NAD+ oxidoreductase, EC 1.2.1.3
   H2O + NAD + Protocatechuatealdehyde <=> 2 H+ + NADH + Homoprotocatechuate  (cytosol)
   Genes: 2776383028 or 2776383276
   KEGG R03300; MetaNetX MNXR94831

13. 3,4-Dihydroxyphenylacetaldehyde:NADP+ oxidoreductase, EC 1.2.1.5
   H2O + NADP + Protocatechuatealdehyde <=> 2 H+ + NADPH + Homoprotocatechuate  (cytosol)
   Genes: 2776383028 or 2776383276
   KEGG R03302; MetaNetX MNXR94839

14. 4-Hydroxyphenylethanol:NAD+ oxidoreductase, EC 1.1.1.1
   NAD + Tyrosol <=> H+ + NADH + 4-Hydroxyphenylacetaldehyde  (cytosol)
   Genes: 2776383206
   KEGG R04304; MetaNetX MNXR108795

15. 4-Hydroxyphenylacetaldehyde:NAD+ oxidoreductase, EC 1.2.1.29
   H2O + NAD + 4-Hydroxyphenylacetaldehyde <=> 2 H+ + NADH + 4-Hydroxyphenylacetate  (cytosol)
   Genes: 2776383028
   MetaNetX MNXR95004

16. 4-Hydroxyphenylacetaldehyde:NADP+ oxidoreductase, EC 1.2.1.5
   H2O + NADP + 4-Hydroxyphenylacetaldehyde <=> 2 H+ + NADPH + 4-Hydroxyphenylacetate  (cytosol)
   Genes: 2776383028 or 2776383276
   MetaNetX MNXR95016

17. rxn03282, EC 1.1.1.1
   NAD + 5beta-Cholestane-3alpha,7alpha,26-triol <=> H+ + NADH + 3alpha,7alpha-Dihydroxy-5beta-cholestan-26-al  (cytosol)
   Genes: 2776383206
   KEGG R04805; MetaNetX MNXR109129

18. 3,4-Dihydroxyphenylethyleneglycol:NAD+ oxidoreductase, EC 1.1.1.1
   NAD + 3,4-Dihydroxyphenylethyleneglycol <=> H+ + NADH + 3,4-Dihydroxymandelaldehyde  (cytosol)
   Genes: 2776383206
   KEGG R04880; MetaNetX MNXR94833

19. 3,4-Dihydroxymandelaldehyde:NAD+ oxidoreductase, EC 1.2.1.3
   H2O + NAD + 3,4-Dihydroxymandelaldehyde <=> 2 H+ + NADH + Dihydroxymandelic acid  (cytosol)
   Genes: 2776383028 or 2776383276
   KEGG R04882; MetaNetX MNXR109188

20. 3,4-Dihydroxymandelaldehyde:NADP+ oxidoreductase, EC 1.2.1.5
   H2O + NADP + 3,4-Dihydroxymandelaldehyde <=> 2 H+ + NADPH + Dihydroxymandelic acid  (cytosol)
   Genes: 2776383028 or 2776383276
   KEGG R04883; MetaNetX MNXR109189

21. 3-Methoxy-4-hydroxyphenylacetaldehyde:NAD+ oxidoreductase, EC 1.2.1.5
   H2O + NAD + 3-Methoxy-4-hydroxyphenylacetaldehyde <=> 2 H+ + NADH + Homovanillate  (cytosol)
   Genes: 2776383028 or 2776383276
   KEGG R04888; MetaNetX MNXR109194

22. 3-Methoxy-4-hydroxyphenylacetaldehyde:NADP+ oxidoreductase, EC 1.2.1.5
   H2O + NADP + 3-Methoxy-4-hydroxyphenylacetaldehyde <=> 2 H+ + NADPH + Homovanillate  (cytosol)
   Genes: 2776383028 or 2776383276
   KEGG R04889; MetaNetX MNXR109195

23. 3-Methoxy-4-hydroxyphenylglycolaldehyde:NAD+ oxidoreductase, EC 1.2.1.3
   H2O + NAD + 3-Methoxy-4-hydroxyphenylglycolaldehyde <=> 2 H+ + NADH + Vanillylmandelic acid  (cytosol)
   Genes: 2776383028 or 2776383276
   KEGG R04891; MetaNetX MNXR109196

24. 3-Methoxy-4-hydroxyphenylglycolaldehyde:NADP+ oxidoreductase, EC 1.2.1.5
   H2O + NADP + 3-Methoxy-4-hydroxyphenylglycolaldehyde <=> 2 H+ + NADPH + Vanillylmandelic acid  (cytosol)
   Genes: 2776383028 or 2776383276
   KEGG R04892; MetaNetX MNXR109197

25. 3-Methylimidazole acetaldehyde:NAD+ oxidoreductase, EC 1.2.1.5
   H2O + NAD + Methylimidazoleacetaldehyde <=> 2 H+ + NADH + Methylimidazoleacetate  (cytosol)
   Genes: 2776383028 or 2776383276
   KEGG R04996; MetaNetX MNXR109276

26. 3-Methylbutanol:NAD(P) oxidoreductase, EC 1.1.1.1
   NAD + Isoamyl alcohol <=> H+ + NADH + 3-Methylbutanal  (cytosol)
   Genes: 2776383206
   MetaNetX MNXR95720

27. 1-hydroxymethylnaphthalene:NAD+ oxidoreductase, EC 1.1.1.1
   NAD + 1-Naphthalenemethanol <=> H+ + NADH + 1-Naphthaldehyde  (cytosol)
   Genes: 2776383206
   KEGG R06917; MetaNetX MNXR110642

28. (2-naphthyl)methanol:NAD+ oxidoreductase, EC 1.1.1.1
   NAD + (2-Naphthyl)methanol <=> H+ + NADH + 2-Naphthaldehyde  (cytosol)
   Genes: 2776383206
   KEGG R06927; MetaNetX MNXR110652

29. Chloral:NAD(P)+ oxidoreductase, EC 1.2.1.5
   NAD + Chloral hydrate => 2 H+ + NADH + Trichloroacetate  (cytosol)
   Genes: 2776383028 or 2776383276
   KEGG R07104; MetaNetX MNXR110812

30. Trichloroethanol:NAD+ oxidoreductase, EC 1.1.1.1
   H+ + NADH + Chloral hydrate => H2O + NAD + Trichloroethanol  (cytosol)
   Genes: 2776383206
   KEGG R07105; MetaNetX MNXR110813

31. aldehyde dehydrogenase [NAD(P)+], EC 1.2.1.5
   H2O + NAD + Butanal => 2 H+ + NADH + Butyrate  (cytosol)
   Genes: 2776383028 or 2776383276

32. aldehyde dehydrogenase (indole-3-acetaldehyde, NADP), mitochondrial, EC 1.2.1.5
   H2O + NADP + Indoleacetaldehyde <=> 2 H+ + NADPH + Indoleacetate  (cytosol)
   Genes: 2776383028 or 2776383276

33. aldehyde dehydrogenase [NAD(P)+], EC 1.2.1.5
   H2O + NAD + Decanal <=> 2 H+ + NADH + Decanoate  (cytosol)
   Genes: 2776383028 or 2776383276
   MetaNetX MNXR120268

34. aldehyde dehydrogenase [NAD(P)+], EC 1.2.1.5
   H2O + NAD + Dodecanal <=> 2 H+ + NADH + ddca  (cytosol)
   Genes: 2776383028 or 2776383276
   MetaNetX MNXR120269

35. aldehyde dehydrogenase [NAD(P)+], EC 1.2.1.5
   H2O + NAD + tetradecanal <=> 2 H+ + NADH + Myristic acid  (cytosol)
   Genes: 2776383028 or 2776383276

36. aldehyde dehydrogenase [NAD(P)+], EC 1.2.1.5
   H2O + NAD + pentanal <=> 2 H+ + NADH + Valerate  (cytosol)
   Genes: 2776383028 or 2776383276

37. aldehyde dehydrogenase [NAD(P)+], EC 1.2.1.5
   H2O + NAD + hexanal <=> 2 H+ + NADH + Hexanoate  (cytosol)
   Genes: 2776383028 or 2776383276

38. aldehyde dehydrogenase [NAD(P)+], EC 1.2.1.5
   H2O + NAD + Heptanal <=> 2 H+ + NADH + HPA  (cytosol)
   Genes: 2776383028 or 2776383276

39. aldehyde dehydrogenase [NAD(P)+], EC 1.2.1.5
   H2O + NAD + nonanal <=> 2 H+ + NADH + Nonanoate  (cytosol)
   Genes: 2776383028 or 2776383276

40. alcophosphamide:NAD+ oxidoreductase, EC 1.1.1.1
   H+ + NADH + Aldophosphamide <=> NAD + Alcophosphamide  (cytosol)
   Genes: 2776383206
   KEGG R08281; MetaNetX MNXR111836

41. carboxyphosphamide:NAD+ oxidoreductase, EC 1.2.1.5
   H2O + NAD + Aldophosphamide <=> 2 H+ + NADH + Carboxyphosphamide  (cytosol)
   Genes: 2776383028 or 2776383276
   KEGG R08282; MetaNetX MNXR111837

42. carboxyphosphamide:NADP+ oxidoreductase, EC 1.2.1.5
   H2O + NADP + Aldophosphamide <=> 2 H+ + NADPH + Carboxyphosphamide  (cytosol)
   Genes: 2776383028 or 2776383276
   KEGG R08283; MetaNetX MNXR111838

43. 2-phenyl-1,3-propanediol monocarbamate:NAD+ oxidoreductase, EC 1.1.1.1
   NAD + 2-Phenyl-1,3-propanediol monocarbamate <=> H+ + NADH + 3-Carbamoyl-2-phenylpropionaldehyde  (cytosol)
   Genes: 2776383206
   KEGG R08306; MetaNetX MNXR111858

44. 3-carbamoyl-2-phenylpropionaldehyde:NAD+ oxidoreductase, EC 1.2.1.5
   H2O + NAD + 3-Carbamoyl-2-phenylpropionaldehyde <=> 2 H+ + NADH + 3-Carbamoyl-2-phenylpropionic acid  (cytosol)
   Genes: 2776383028 or 2776383276
   KEGG R08307; MetaNetX MNXR111859

45. 4-hydroxy-5-phenyltetrahydro-1,3-oxazin-2-one:NAD+ oxidoreductase, EC 1.1.1.1
   NAD + 4-Hydroxy-5-phenyltetrahydro-1,3-oxazin-2-one <=> H+ + NADH + 5-Phenyl-1,3-oxazinane-2,4-dione  (cytosol)
   Genes: 2776383206
   KEGG R08310; MetaNetX MNXR111862

46. trans-3-Chloro-2-propene-1-ol:NAD+ oxidoreductase, EC 1.1.1.1
   NAD + trans-3-Chloro-2-propene-1-ol <=> H+ + NADH + 3-Chloroallyl aldehyde  (cytosol)
   Genes: 2776383206
   KEGG R05233; MetaNetX MNXR109409

47. cis-3-Chloro-2-propene-1-ol:NAD+ oxidoreductase, EC 1.1.1.1
   NAD + cis-3-Chloro-2-propene-1-ol <=> H+ + NADH + cis-3-Chloroallyl aldehyde  (cytosol)
   Genes: 2776383206
   KEGG R05234; MetaNetX MNXR109410

Genes: 2776383028, 2776383276, 2776383206, 2776381394, 2776381395, 2776382137, 2776383433